Galactose metabolism in Methyloversatilis universalis Fam50001
Subsystem of AGORA 1.03 Methyloversatilis universalis Fam50001, a genome-scale metabolic model of Methyloversatilis universalis Fam50001. It holds 3 reactions and 5 genes.

reaction | equation | compartment | EC | gene rule | PMID
2-dehydro-3-deoxy-6-phosphogalactonate aldolase | 2-Dehydro-3-deoxy-D-galactonate 6-phosphate <=> Glyceraldehyde 3-phosphate + pyruvate | cytosol | 4.1.2.21, 4.1.2.55 | g.216519.CDS.3168 | -
UTP-Glucose-1-Phosphate Uridylyltransferase | D-Glucose 1-phosphate + proton + UTP <=> Diphosphate + UDPglucose | cytosol | - | g.216519.CDS.271 | -
UDPglucose 4-Epimerase | UDPglucose <=> UDP-D-galactose(2-) | cytosol | 5.1.3.2 | g.216519.CDS.2757 or g.216519.CDS.2909 or g.216519.CDS.1534 | -